P3_H11 (Mvgnu/glyclact): Fatty acid synthesis
Organism: an organism or community that the file does not name
4 reactions and 4 genes.
The model file names no subsystems; reactions are grouped by the subsystem or pathway that their identifiers have in BiGG, VMH, KEGG or MetaCyc, so a group may be only a fragment of its pathway.

1. Fatty acid biosynthesis (n-C14:1)
   Dodecanoyl-ACP (n-C12:0ACP) + 2 H+ + Malonyl-[acyl-carrier protein] + NADPH -> Acyl carrier protein + CO2 + H2O + NADP+ + Cis-tetradec-7-enoyl-[acyl-carrier protein] (n-C14:1)  (cytosol)
   Genes: FBBCLEJG_00962 or (FBBCLEJG_00962 and FBBCLEJG_01822)

2. B-ketoacyl synthetase (octadecanoate), EC 2.3.1.41
   Acetyl-CoA + 23 H+ + 8 Malonyl CoA + 16 NADPH -> 8 CO2 + 9 CoA + 7 H2O + 16 NADP+ + Octadecanoate (n-C18:0)  (cytosol)
   Genes: FBBCLEJG_00680 and FBBCLEJG_00961

3. B-ketoacyl synthetase (n-C18:1)
   Acetyl-CoA + 22 H+ + 8 Malonyl CoA + 15 NADPH -> 8 CO2 + 9 CoA + 7 H2O + 15 NADP+ + Octadecenoate (n-C18:1)  (cytosol)
   Genes: FBBCLEJG_00680 and FBBCLEJG_00961

4. B-ketoacyl synthetase (n-C16:1)
   Acetyl-CoA + 19 H+ + 7 Malonyl CoA + 13 NADPH -> 7 CO2 + 8 CoA + 6 H2O + Hexadecenoate (n-C16:1) + 13 NADP+  (cytosol)
   Genes: FBBCLEJG_00680 and FBBCLEJG_00961